Heme synthesis in Streptococcus agalactiae GB00986
Subsystem of AGORA2 Streptococcus agalactiae GB00986, a genome-scale metabolic model of Streptococcus agalactiae GB00986, version 2.01. It holds 7 reactions and 1 gene.

1. Ferrochelatase, Cytosol (FCLTc)
   Fe2+ + Protoporphyrin -> 2 H+ + Protoheme  (cytosol)

2. glutamate-1-semialdehyde aminotransferase (G1SAT), EC 5.4.3.8
   L-Glutamate 1-semialdehyde <-> 5-Amino-4-oxopentanoate  (cytosol)

3. Porphobilinogen Synthase (PPBNGS), EC 4.2.1.24
   2 5-Amino-4-oxopentanoate -> 2 H2O + H+ + Porphobilinogen  (cytosol)

4. Hydroxymethylbilane Synthase (HMBS), EC 2.5.1.61, 4.3.1.8
   H2O + 4 Porphobilinogen -> Hydroxymethylbilane + 4 Ammonium  (cytosol)

5. Uroporphyrinogen-Iii Synthase (UPP3S), EC 4.2.1.75
   Hydroxymethylbilane -> H2O + Uroporphyrinogen III  (cytosol)

6. Uroporphyrinogen Decarboxylase (Uroporphyrinogen Iii) (UPPDC1), EC 4.1.1.37
   4 H+ + Uroporphyrinogen III -> 4 CO2 + Coproporphyrinogen III  (cytosol)

7. Coproporphyrinogen Oxidase (O2 Required) (CPPPGO), EC 1.3.3.3
   Coproporphyrinogen III + 2 H+ + O2 -> 2 CO2 + 2 H2O + Protoporphyrinogen IX  (cytosol)
   Genes: SAG0376_RS112745